MJR8396C (wtscott31/megasphaera-mjr8396c-gem): ARGDEGRAD-PWY2
Organism: an organism or community that the file does not name
5 reactions and 2 genes.

1. ATP:carbamate phosphotransferase, EC 2.7.2.2
   CO2 + NH3 + ATP ⇌ 2 H+ + ADP + Carbamoylphosphate  (cytosol)
   Genes: KQ958170_1_33

2. ATP:carbamate phosphotransferase, EC 2.7.2.2
   ATP + Carbamate ⇌ ADP + Carbamoylphosphate  (cytosol)
   Genes: KQ958170_1_33

3. Carbamoyl-phosphate:L-ornithine carbamoyltransferase, EC 2.1.3.3
   Carbamoylphosphate + Ornithine → Phosphate + H+ + Citrulline  (cytosol)
   Genes: KQ958203_1_26

4. L-Arginine iminohydrolase, EC 3.5.3.6
   H2O + L-Arginine → NH3 + Citrulline  (cytosol)

5. carbamate hydro-lyase, EC 3.5.1.110, 4.2.1.104
   2 H+ + Carbamate ⇌ CO2 + NH3  (cytosol)

Genes: KQ958170_1_33, KQ958203_1_26